One subsystem of AGORA2 Lactococcus garvieae 21881, a genome-scale metabolic model of Lactococcus garvieae 21881, version 2.01: 151 reactions and 120 genes.
Reactions are grouped by the subsystem they have in other AGORA2 strains.

- ATP + H2O → ADP + H+ + phosphate in the cytoplasm. Demand for ATP, Cytosolic, no gene assigned.
- → DNA replication in the cytoplasm. DNA replication, encoded by LG21881_RS0100200 and LG21881_RS0108675 and LG21881_RS0108470 and LG21881_RS0102935 and unknown genes and (LG21881_RS0108650 or WP_019292491.1) and LG21881_RS0108630 and (LG21881_RS0102600 or WP_029343511.1) and LG21881_RS0108475 and LG21881_RS0104595 and LG21881_RS0108645 and (LG21881_RS0100240 or LG21881_RS0104575 or LG21881_RS0106360 or WP_019292834.1 or WP_017369521.1 or WP_019291355.1) and unknown gene and LG21881_RS0103765 and LG21881_RS0108420 and LG21881_RS0102940 and (WP_017370525.1 or LG21881_RS0102190) and LG21881_RS0109490 and LG21881_RS0109515 and LG21881_RS0109990 and (WP_019292133.1 or LG21881_RS0106045) and LG21881_RS0111465.
- → Protein biosynthesis in the cytoplasm. Protein biosynthesis, encoded by LG21881_RS0104185 and LG21881_RS0104685 and LG21881_RS0102070 and LG21881_RS0106125 and LG21881_RS0105140 and LG21881_RS0100800 and LG21881_RS0100835 and LG21881_RS0106750 and LG21881_RS0104500 and LG21881_RS0106705 and LG21881_RS0100660 and LG21881_RS0104465 and LG21881_RS0104280 and LG21881_RS0104190 and LG21881_RS0100740 and LG21881_RS0100810 and LG21881_RS0100615 and LG21881_RS0101275 and LG21881_RS0100790 and LG21881_RS0100820 and LG21881_RS0100675 and LG21881_RS0100915 and LG21881_RS0108380 and LG21881_RS0108300 and LG21881_RS0106700 and LG21881_RS0103800 and LG21881_RS0100770 and LG21881_RS0104570 and (WP_019292454.1 or LG21881_RS0108400) and LG21881_RS0100735 and LG21881_RS0100730 and LG21881_RS0110535 and unknown gene and LG21881_RS0100785 and LG21881_RS0100330 and LG21881_RS0100825 and unknown gene and LG21881_RS0100815 and LG21881_RS0100805 and LG21881_RS0107850 and LG21881_RS0105485 and LG21881_RS0105430 and LG21881_RS0104270 and LG21881_RS0100725 and LG21881_RS0105640 and LG21881_RS0100720 and LG21881_RS0101990 and LG21881_RS0110460 and LG21881_RS0100840 and LG21881_RS0103675 and LG21881_RS0104580 and LG21881_RS0110625 and LG21881_RS0102065 and LG21881_RS0109750 and LG21881_RS0105365 and LG21881_RS0104420 and LG21881_RS0110545 and LG21881_RS0100710 and LG21881_RS0110620 and LG21881_RS0106605 and LG21881_RS0100775 and LG21881_RS0100795 and LG21881_RS0106755 and LG21881_RS0104275 and LG21881_RS0100780 and LG21881_RS0110455 and LG21881_RS0100830 and LG21881_RS0100285 and LG21881_RS0109930 and LG21881_RS0104315 and LG21881_RS0100670 and (LG21881_RS0108115 or WP_019292432.1) and LG21881_RS0108235 and LG21881_RS0101270 and LG21881_RS0105035 and LG21881_RS0106905 and LG21881_RS0104425.
- → RNA transcription in the cytoplasm. RNA transcription, encoded by LG21881_RS0107725 and LG21881_RS0100665 and (rnc or LG21881_RS0109995) and LG21881_RS0107955 and (LG21881_RS0102195 or WP_046401346.1) and (LG21881_RS0104330 or WP_019291921.1) and LG21881_RS0100215 and LG21881_RS0107950 and unknown genes and LG21881_RS0103515 and LG21881_RS0107755 and LG21881_RS0100210.
Boundary reactions, cytoplasm, leaves the system: 2-(Hydroxymethyl)phenol; 4-Hydroxy-benzyl alcohol; 5-deoxyribose; Hydroquinone; L-homocysteine; teichuronic acid (GlcA + GalNac, 45 repeating unit).
Boundary reactions, cytoplasm, both ways: 4,5-dihydroxy-2,3-pentanedione; Produced biomass; Peptidoglycan polymer (n-1 subunits).
Boundary reactions, extracellular, both ways: meso-2,6-Diaminoheptanedioate; (3,4-dihydroxyphenyl)acetate; 3-Hydroxyphenylacetate; 4-Aminobutanoate; 7-Aminoclonazepam; chenodeoxycholate; Acetate; Acetaldehyde; N-acetyl-D-glucosamine; Adenosylcobalamin; D-alanine; L-alanine; L-alanyl-L-aspartate; L-alanyl-L-glutamine; L-alanyl-L-glutamate; L-alanylglycine; L-alanyl-L-histidine; L-alanyl-L-leucine; L-alanyl-L-threonine; 7-Amino Nitrozepam; L-arabinose; Arbutin; L-arginine; Arsenobetaine; Biotin; calcium(2+); Cob(I)alamin; Cob(II)alamin; Cadmium; cellobiose; L-cysteinylglycine; Chloramphenicol; Cholate; Chloride; Carbon dioxide; Co2+; crotonobetaine; Cu2+; L-cysteine; Clonazepam; deoxycholic acid; Gemcitabine; 2,2-Difluorodeoxyuridine; glycochenodeoxycholate; 2-deoxy-D-ribose; Ethanol; Fe2+; Fe3+; Ferrichrome; Folate; Formate; D-Fructose; D-Galactose; galactitol; D-Glucosamine; gamma-butyrobetaine; glycocholate; D-glucose; D-gluconate; L-glutamine; L-glutamate; Glycine; Glycyl-L-asparagine; Glycyl-L-aspartate; glycine betaine; Glycerol; Gly-Cys; Glycyl-L-glutamine; Glycyl-L-glutamate; Glycylleucine; Glycyl-L-methionine; Glycylphenylalanine; Glycylproline; Glycyl-L-tyrosine; proton; Water; Hg2+; L-histidine; Hypoxanthine; L-isoleucine; potassium; L-lactate; Lactose; L-leucine; L-lysine; Maltose; Maltohexaose; maltotriose; D-Mannose; D-Methionine; L-methionine; L-methionyl-L-alanine; L-methionine-R-sulfoxide; L-Methionine Sulfoxide; magnesium; Mn2+; D-Mannitol; Sodium; Nicotinate; Nitrosochloramphenicol; Ammonium; NMN; Nitrite; Nitrazepam, Benzalin, Neozepam; O2; Ornithine; Lead; L-phenylalanine; Protoheme; hydrogenphosphate; (R)-Pantothenate; L-proline; Putrescine; Pyridoxine; Ubiquinone-8; D-ribose; Riboflavin; Salicin; D-glucitol; D-serine; L-serine; Siroheme; sulfate; Spermidine; Succinate; Sucrose; Taurine; taurocholate; taurochenodeoxycholate; Taurodeoxycholic acid; Thiamin; L-threonine; Trehalose; L-tryptophan; uracil; L-valine; Xanthine; Zinc.

Genes: LG21881_RS0100200, LG21881_RS0108675, LG21881_RS0108470, LG21881_RS0102935, LG21881_RS0108650, WP_019292491.1, LG21881_RS0108630, LG21881_RS0102600, WP_029343511.1, LG21881_RS0108475, LG21881_RS0104595, LG21881_RS0108645, LG21881_RS0100240, LG21881_RS0104575, LG21881_RS0106360, WP_019292834.1, WP_017369521.1, WP_019291355.1, LG21881_RS0103765, LG21881_RS0108420, LG21881_RS0102940, WP_017370525.1, LG21881_RS0102190, LG21881_RS0109490, LG21881_RS0109515, LG21881_RS0109990, WP_019292133.1, LG21881_RS0106045, LG21881_RS0111465, LG21881_RS0104185, LG21881_RS0104685, LG21881_RS0102070, LG21881_RS0106125, LG21881_RS0105140, LG21881_RS0100800, LG21881_RS0100835, LG21881_RS0106750, LG21881_RS0104500, LG21881_RS0106705, LG21881_RS0100660, LG21881_RS0104465, LG21881_RS0104280, LG21881_RS0104190, LG21881_RS0100740, LG21881_RS0100810, LG21881_RS0100615, LG21881_RS0101275, LG21881_RS0100790, LG21881_RS0100820, LG21881_RS0100675, LG21881_RS0100915, LG21881_RS0108380, LG21881_RS0108300, LG21881_RS0106700, LG21881_RS0103800, LG21881_RS0100770, LG21881_RS0104570, WP_019292454.1, LG21881_RS0108400, LG21881_RS0100735, LG21881_RS0100730, LG21881_RS0110535, LG21881_RS0100785, LG21881_RS0100330, LG21881_RS0100825, LG21881_RS0100815, LG21881_RS0100805, LG21881_RS0107850, LG21881_RS0105485, LG21881_RS0105430, LG21881_RS0104270, LG21881_RS0100725, LG21881_RS0105640, LG21881_RS0100720, LG21881_RS0101990, LG21881_RS0110460, LG21881_RS0100840, LG21881_RS0103675, LG21881_RS0104580, LG21881_RS0110625, LG21881_RS0102065, LG21881_RS0109750, LG21881_RS0105365, LG21881_RS0104420, LG21881_RS0110545, LG21881_RS0100710, LG21881_RS0110620, LG21881_RS0106605, LG21881_RS0100775, LG21881_RS0100795, LG21881_RS0106755, LG21881_RS0104275, LG21881_RS0100780, LG21881_RS0110455, LG21881_RS0100830, LG21881_RS0100285, LG21881_RS0109930, LG21881_RS0104315, LG21881_RS0100670, LG21881_RS0108115, WP_019292432.1, LG21881_RS0108235, LG21881_RS0101270, LG21881_RS0105035, LG21881_RS0106905, LG21881_RS0104425, LG21881_RS0107725, LG21881_RS0100665, rnc, LG21881_RS0109995, LG21881_RS0107955, LG21881_RS0102195, WP_046401346.1, LG21881_RS0104330, WP_019291921.1, LG21881_RS0100215, LG21881_RS0107950, LG21881_RS0103515, LG21881_RS0107755, LG21881_RS0100210

Subsystem: Exchange/demand reaction